AGORA2 Blautia nov ERR2230064: Folate metabolism
Organism: Blautia nov ERR2230064
22 reactions and 19 genes.

- chorismate + L-glutamine => 4-amino-4-deoxychorismate + L-glutamate in the cytosol. 4-amino-4-deoxychorismate synthase (EC 2.6.1.85), encoded by ERR2230064.contigs.RAST.CDS.2789 or ERR2230064.contigs.RAST.CDS.860 or ERR2230064.contigs.RAST.CDS.2790. MetaNetX MNXR30623.
- 4-amino-4-deoxychorismate => 4-Aminobenzoate + proton + Pyruvate in the cytosol. 4-aminobenzoate synthase (EC 4.1.3.38), encoded by ERR2230064.contigs.RAST.CDS.2791. MetaNetX MNXR467.
- 2-Amino-4-hydroxy-6-hydroxymethyl-7,8-dihydropteridine + 4-Aminobenzoate => Dihydropteroate + Water in the cytosol. dihydropteroate synthase (EC 2.5.1.15), encoded by ERR2230064.contigs.RAST.CDS.2785. MetaNetX MNXR1587.
- ATP + Dihydropteroate + L-glutamate => ADP + 7,8-Dihydrofolate + proton + hydrogenphosphate in the cytosol. dihydrofolate synthase (EC 6.3.2.12), encoded by (ERR2230064.contigs.RAST.CDS.2281 or ERR2230064.contigs.RAST.CDS.630) and (ERR2230064.contigs.RAST.CDS.630 or ERR2230064.contigs.RAST.CDS.2281). MetaNetX MNXR32670.
- 7,8-Dihydrofolate + Nicotinamide adenine dinucleotide phosphate <=> Folate + Nicotinamide adenine dinucleotide phosphate - reduced in the cytosol. dihydrofolate reductase (EC 1.5.1.3), encoded by ERR2230064.contigs.RAST.CDS.2657. MetaNetX MNXR2269.
- 7,8-Dihydrofolate + proton + Nicotinamide adenine dinucleotide phosphate - reduced <=> Nicotinamide adenine dinucleotide phosphate + 5,6,7,8-Tetrahydrofolate in the cytosol. Dihydrofolate Reductase (EC 1.5.1.3), encoded by ERR2230064.contigs.RAST.CDS.2657. Rhea 15012; KEGG R00939; MetaNetX MNXR97401.
- ATP + L-glutamate + 5,6,7,8-Tetrahydrofolate => ADP + proton + hydrogenphosphate + Tetrahydrofolyl-[Glu](2) in the cytosol. TetrahydrofolateL-glutamate gamma-ligase (ADP-forming) (EC 6.3.2.17), encoded by (ERR2230064.contigs.RAST.CDS.630 or ERR2230064.contigs.RAST.CDS.2281) and (ERR2230064.contigs.RAST.CDS.2281 or ERR2230064.contigs.RAST.CDS.630). MetaNetX MNXR82872.
- ATP + Formate + 5,6,7,8-Tetrahydrofolate => 10-Formyltetrahydrofolate + ADP + hydrogenphosphate in the cytosol. Formate-Tetrahydrofolate Ligase (EC 6.3.2.17), encoded by ERR2230064.contigs.RAST.CDS.2217 or ERR2230064.contigs.RAST.CDS.871. MetaNetX MNXR2319.
- 10-Formyltetrahydrofolate + ATP + 4 L-glutamate => 10-formyltetrahydrofolate-[Glu](5) + ADP + 3 Water + proton + hydrogenphosphate in the cytosol. Folylpolyglutamate Synthetase (10Fthf) (EC 6.3.2.17), encoded by (ERR2230064.contigs.RAST.CDS.630 or ERR2230064.contigs.RAST.CDS.2281) and (ERR2230064.contigs.RAST.CDS.630 or ERR2230064.contigs.RAST.CDS.2281). MetaNetX MNXR81305.
- Water + 5,10-Methenyltetrahydrofolate <=> 10-Formyltetrahydrofolate + proton in the cytosol. Methenyltetrahydrofolate Cyclohydrolase (EC 3.5.4.9), encoded by (ERR2230064.contigs.RAST.CDS.2217 or ERR2230064.contigs.RAST.CDS.871) or (ERR2230064.contigs.RAST.CDS.2214 and ERR2230064.contigs.RAST.CDS.2214). Rhea 23703; KEGG R01655; MetaNetX MNXR101748.
- 2-Amino-4-hydroxy-6-hydroxymethyl-7,8-dihydropteridine diphosphate + 4-Aminobenzoate => Dihydropteroate + Diphosphate in the cytosol. dihydropteroate synthase (EC 2.5.1.15), encoded by ERR2230064.contigs.RAST.CDS.2785. MetaNetX MNXR69004.
- 7,8-dihydroneopterin 3-triphosphate(4-) + 3 Water => Dihydroneopterin + 2 proton + 3 hydrogenphosphate in the cytosol. alkaline phosphatase (Dihydroneopterin) (EC 3.1.3.1), encoded by ERR2230064.contigs.RAST.CDS.2786. MetaNetX MNXR603.
- meso-2,6-Diaminoheptanedioate + Water + Nicotinamide adenine dinucleotide phosphate <=> proton + L-2-Amino-6-oxopimelate + Nicotinamide adenine dinucleotide phosphate - reduced + Ammonium in the cytosol. Meso-diaminopimelate D-dehydrogenase (EC 1.4.1.16), encoded by ERR2230064.contigs.RAST.CDS.1998. MetaNetX MNXR93769.
- 5-Formiminotetrahydrofolate + 2 proton <=> 5,10-Methenyltetrahydrofolate + Ammonium in the cytosol. Formiminotetrahydrofolate Cyclodeaminase (Ec 4.3.1.4) (EC 3.2.1.18), encoded by ERR2230064.contigs.RAST.CDS.2215. MetaNetX MNXR82885.
- 5,10-Methylenetetrahydrofolate + Nicotinamide adenine dinucleotide phosphate <=> 5,10-Methenyltetrahydrofolate + Nicotinamide adenine dinucleotide phosphate - reduced in the cytosol. Methylenetetrahydrofolate Dehydrogenase (NADP) (EC 1.5.1.5), encoded by ERR2230064.contigs.RAST.CDS.2214 and ERR2230064.contigs.RAST.CDS.2214. Rhea 22815; KEGG R01220; MetaNetX MNXR101749.
- 5-formyltetrahydrofolate(2-) + ATP => ADP + 5,10-Methenyltetrahydrofolate + hydrogenphosphate in the cytosol. 5-Formethyltetrahydrofolate Cyclo-Ligase (EC 6.3.3.2), encoded by ERR2230064.contigs.RAST.CDS.2149 or ERR2230064.contigs.RAST.CDS.2148. Rhea 10491; KEGG R02301; MetaNetX MNXR99668.
- 2-Amino-4-hydroxy-6-hydroxymethyl-7,8-dihydropteridine + ATP => 2-Amino-4-hydroxy-6-hydroxymethyl-7,8-dihydropteridine diphosphate + AMP + proton in the cytosol. 2-amino-4-hydroxy-6-hydroxymethyldihydropteridine diphosphokinase (EC 2.7.6.3), encoded by ERR2230064.contigs.RAST.CDS.2784. MetaNetX MNXR55638.
- 5-Methyltetrahydrofolate + Nicotinamide adenine dinucleotide phosphate <=> 2 proton + 5,10-Methylenetetrahydrofolate + Nicotinamide adenine dinucleotide phosphate - reduced in the cytosol. methylenetetrahydrofolate reductase NADPH2 (EC 1.5.1.20), encoded by ERR2230064.contigs.RAST.CDS.710. MetaNetX MNXR3645.
- GTP + Water => Formamidopyrimidine nucleoside triphosphate in the cytosol. GTP 7, 8-8, 9-Dihydrolase (EC 3.5.4.16), encoded by ERR2230064.contigs.RAST.CDS.2787. MetaNetX MNXR2834.
- Formamidopyrimidine nucleoside triphosphate + Water => 2,5-Diaminopyrimidine nucleoside triphosphate + Formate + proton in the cytosol. Formamidopyrimidine Nucleoside Triphosphate 7, 8-8, 9-Dihydrolase (EC 3.5.4.16), encoded by ERR2230064.contigs.RAST.CDS.2787. MetaNetX MNXR85297.
- 2,5-Diaminopyrimidine nucleoside triphosphate => 2,5-Diamino-6-(5-triphosphoryl-3,4-trihydroxy-2-oxopentyl)- amino-4-oxopyrimidine in the cytosol. GTP 7, 8-8, 9-Dihydrolase (EC 3.5.4.16), encoded by ERR2230064.contigs.RAST.CDS.2787. MetaNetX MNXR74388.
- 7,8-dihydroneopterin 3-triphosphate(4-) + Water => 2,5-Diamino-6-(5-triphosphoryl-3,4-trihydroxy-2-oxopentyl)- amino-4-oxopyrimidine in the cytosol. 2-Amino-4-Hydroxy-6- (Erythro-1, 2, 3-Trihydroxypropyl) Dihydropteridine Triphosphate 7, 8-8, 9-Dihydrolase (EC 3.5.4.16), encoded by ERR2230064.contigs.RAST.CDS.2787. MetaNetX MNXR74304.

Genes: ERR2230064.contigs.RAST.CDS.2791, ERR2230064.contigs.RAST.CDS.2789, ERR2230064.contigs.RAST.CDS.860, ERR2230064.contigs.RAST.CDS.2790, ERR2230064.contigs.RAST.CDS.2786, ERR2230064.contigs.RAST.CDS.1998, ERR2230064.contigs.RAST.CDS.2657, ERR2230064.contigs.RAST.CDS.2281, ERR2230064.contigs.RAST.CDS.630, ERR2230064.contigs.RAST.CDS.2785, ERR2230064.contigs.RAST.CDS.2215, ERR2230064.contigs.RAST.CDS.2149, ERR2230064.contigs.RAST.CDS.2148, ERR2230064.contigs.RAST.CDS.2217, ERR2230064.contigs.RAST.CDS.871, ERR2230064.contigs.RAST.CDS.2784, ERR2230064.contigs.RAST.CDS.710, ERR2230064.contigs.RAST.CDS.2214, ERR2230064.contigs.RAST.CDS.2787